A KEGG organism pathway
Organism: Achromobacter xylosoxidans NH44784-1996 (Prokaryotes > Bacteria > Betaproteobacteria > Achromobacter)
Genes are placed on KEGG's reference pathway by orthology. The organism may not use every step.

Reaction sequence 1
(1) L-Aspartate => 4-Phospho-L-aspartate. ATP + L-Aspartate <=> ADP + 4-Phospho-L-aspartate (R00480, EC 2.7.2.4). Catalysed by aspartate kinase: NH44784_061661.
(2) 4-Phospho-L-aspartate => L-Aspartate 4-semialdehyde. L-Aspartate 4-semialdehyde + Orthophosphate + NADP+ <=> 4-Phospho-L-aspartate + NADPH + H+ (R02291, EC 1.2.1.11). Catalysed by aspartate-semialdehyde dehydrogenase: NH44784_038501.
(3) L-Aspartate 4-semialdehyde => (2S,4S)-4-Hydroxy-2,3,4,5-tetrahydrodipicolinate. L-Aspartate 4-semialdehyde + Pyruvate <=> (2S,4S)-4-Hydroxy-2,3,4,5-tetrahydrodipicolinate + H2O (R10147, EC 4.3.3.7). Catalysed by 4-hydroxy-tetrahydrodipicolinate synthase: NH44784_007681, NH44784_008041, NH44784_023531, NH44784_027241, NH44784_031091, NH44784_031591, NH44784_062271.
(4) (2S,4S)-4-Hydroxy-2,3,4,5-tetrahydrodipicolinate => 2,3,4,5-Tetrahydrodipicolinate. 2,3,4,5-Tetrahydrodipicolinate + NAD+ + H2O <=> (2S,4S)-4-Hydroxy-2,3,4,5-tetrahydrodipicolinate + NADH + H+ (R04198, EC 1.17.1.8). Catalysed by 4-hydroxy-tetrahydrodipicolinate reductase: NH44784_008311. Alternatively: 2,3,4,5-Tetrahydrodipicolinate + NADP+ + H2O <=> (2S,4S)-4-Hydroxy-2,3,4,5-tetrahydrodipicolinate + NADPH + H+ (R04199, EC 1.17.1.8). Catalysed by 4-hydroxy-tetrahydrodipicolinate reductase: NH44784_008311.
(5) 2,3,4,5-Tetrahydrodipicolinate => N-Succinyl-2-L-amino-6-oxoheptanedioate. Succinyl-CoA + 2,3,4,5-Tetrahydrodipicolinate + H2O <=> CoA + N-Succinyl-2-L-amino-6-oxoheptanedioate (R04365, EC 2.3.1.117). Catalysed by 2,3,4,5-tetrahydropyridine-2,6-dicarboxylate N-succinyltransferase: NH44784_017841, NH44784_055711.
(6) N-Succinyl-2-L-amino-6-oxoheptanedioate <=> N-Succinyl-LL-2,6-diaminoheptanedioate. N-Succinyl-LL-2,6-diaminoheptanedioate + 2-Oxoglutarate <=> N-Succinyl-2-L-amino-6-oxoheptanedioate + L-Glutamate (R04475, EC 2.6.1.17). Catalysed by acetylornithine/N-succinyldiaminopimelate aminotransferase: NH44784_001091, NH44784_021211; N-succinyldiaminopimelate aminotransferase: NH44784_055701.
(7) N-Succinyl-LL-2,6-diaminoheptanedioate => LL-2,6-Diaminoheptanedioate. N-Succinyl-LL-2,6-diaminoheptanedioate + H2O <=> Succinate + LL-2,6-Diaminoheptanedioate (R02734, EC 3.5.1.18). Catalysed by succinyl-diaminopimelate desuccinylase: NH44784_004391, NH44784_055721.
(8) LL-2,6-Diaminoheptanedioate <=> meso-2,6-Diaminoheptanedioate (R02735, EC 5.1.1.7). Catalysed by diaminopimelate epimerase: NH44784_024231.
(9) meso-2,6-Diaminoheptanedioate => L-Lysine. meso-2,6-Diaminoheptanedioate <=> L-Lysine + CO2 (R00451, EC 4.1.1.20). Catalysed by diaminopimelate decarboxylase: NH44784_023241, NH44784_056581.

Further reactions
* 2-Oxoadipate <=> L-2-Aminoadipate. L-2-Aminoadipate + 2-Oxoglutarate <=> 2-Oxoadipate + L-Glutamate (R01939, EC 2.6.1.39). Catalysed by 2-aminoadipate transaminase: NH44784_023511, NH44784_025511.
* meso-2,6-Diaminoheptanedioate => UDP-N-acetylmuramoyl-L-alanyl-gamma-D-glutamyl-meso-2,6-diaminopimelate. ATP + UDP-N-acetylmuramoyl-L-alanyl-D-glutamate + meso-2,6-Diaminoheptanedioate <=> ADP + Orthophosphate + UDP-N-acetylmuramoyl-L-alanyl-gamma-D-glutamyl-meso-2,6-diaminopimelate (R02788, EC 6.3.2.13). Catalysed by MurE/MurF fusion protein: NH44784_013451.
* UDP-N-acetylmuramoyl-L-alanyl-gamma-D-glutamyl-meso-2,6-diaminopimelate => UDP-N-acetylmuramoyl-L-alanyl-D-glutamyl-6-carboxy-L-lysyl-D-alanyl-D-alanine. ATP + UDP-N-acetylmuramoyl-L-alanyl-gamma-D-glutamyl-meso-2,6-diaminopimelate + D-Alanyl-D-alanine <=> ADP + Orthophosphate + UDP-N-acetylmuramoyl-L-alanyl-D-glutamyl-6-carboxy-L-lysyl-D-alanyl-D-alanine (R04617, EC 6.3.2.10). Catalysed by MurE/MurF fusion protein: NH44784_013451.
* L-Homoserine <=> L-Aspartate 4-semialdehyde. L-Homoserine + NAD+ <=> L-Aspartate 4-semialdehyde + NADH + H+ (R01773, EC 1.1.1.3). Catalysed by homoserine dehydrogenase: NH44784_001981.
* L-Homoserine <=> L-Aspartate 4-semialdehyde. L-Homoserine + NADP+ <=> L-Aspartate 4-semialdehyde + NADPH + H+ (R01775, EC 1.1.1.3). Catalysed by homoserine dehydrogenase: NH44784_001981.

Other genes on the map
* NH44784_048971: 1-pyrroline-4-hydroxy-2-carboxylate deaminase [K21062; EC 3.5.4.22]

This pathway is Lysine biosynthesis - Achromobacter xylosoxidans NH44784-1996.
KEGG pathway axo00300
Class: Metabolism > Amino acid metabolism

Modules complete in this genome
* Lysine biosynthesis, succinyl-DAP pathway, aspartate => lysine (M00016)
